HepG2 (SysBioChalmers/EnzymeConstrained_humanModels): Serotonin and melatonin biosynthesis
Organism: an organism or community that the file does not name
20 reactions and 54 genes.

- O2 + tetrahydrobiopterin + tryptophan → 4alpha-hydroxytetrahydrobiopterin + 5-hydroxy-L-tryptophan in the cytosol. HMR_4537 (EC 1.14.16.4), encoded by TPH1 or TPH2.
- 5-hydroxy-L-tryptophan → CO2 + serotonin in the cytosol. HMR_4545 (EC 4.1.1.28), encoded by DDC.
- acetyl-CoA + serotonin → CoA + N-acetyl-serotonin in the cytosol. HMR_4546 (EC 2.3.1.87), encoded by AANAT.
- N-acetyl-serotonin + SAM → melatonin + SAH in the cytosol. HMR_4547 (EC 2.1.1.4), encoded by ASMT.
- 6-hydroxymelatonin + H+ ⇌ hydroxide + melatonin in the cytosol. HMR_4548 (EC 1.14.14.1), encoded by CYP1B1 or CYP1A1 or CYP1A2.
- hydroxide + melatonin ⇌ melatonin radical in the cytosol. HMR_4552, no gene assigned.
- cyclic-3-hydroxymelatonin + H2O ⇌ hydroxide + melatonin radical in the cytosol. HMR_4553, no gene assigned.
- melatonin + O2 → formyl-N-acetyl-5-methoxykynurenamine in the cytosol. HMR_4550 (EC 1.13.11.52), encoded by IDO1 or IDO2.
- formyl-N-acetyl-5-methoxykynurenamine + 2 H+ + H2O2 ⇌ formate + H2O + N-acetyl-5-methoxykynuramine in the cytosol. HMR_4551, no gene assigned.
- 6-hydroxy-1,2,3,4-tetrahydro-beta-carboline + H2O ⇌ formaldehyde + serotonin in the cytosol. HMR_4554, no gene assigned.
- SAM + serotonin → N-methylserotonin + SAH in the cytosol. HMR_4555 (EC 2.1.1.49), encoded by INMT.
- N-methylserotonin + SAM ⇌ bufotenine + SAH in the cytosol. HMR_4556 (EC 2.1.1.49), encoded by INMT.
- O2 + serotonin → formyl-5-hydroxykynurenamine in the cytosol. HMR_4557 (EC 1.13.11.52), encoded by IDO1 or IDO2.
- H2O + O2 + serotonin → 5-hydroxyindoleacetaldehyde + H2O2 + NH3 in the cytosol. HMR_4558 (EC 1.4.3.4), encoded by MAOB or MAOA.
- 5-hydroxyindoleacetaldehyde + H2O + NAD+ → 5-hydroxyindoleacetate + H+ + NADH in the cytosol. HMR_4559 (EC 1.2.1.3), encoded by ALDH3A2 or ALDH2 or ALDH1B1 or ALDH9A1 or ALDH7A1.
- 5-hydroxyindoleacetate + SAM → 5-methoxyindoleacetate + SAH in the cytosol. HMR_4564 (EC 2.1.1.4), encoded by ASMT.
- 5-hydroxyindoleacetaldehyde + H2O + O2 → 5-hydroxyindoleacetate + H2O2 in the cytosol. HMR_4560 (EC 1.2.3.1), encoded by AOX1.
- 5-hydroxyindoleacetaldehyde + H+ + NADPH ⇌ 5-hydroxytryptophol + NADP+ in the cytosol. HMR_4561 (EC 1.1.1.1), encoded by ADHFE1 or ADH6 or ADH1A or ADH7 or ADH1B or ADH5 or ADH4 or ADH1C.
- 5-hydroxytryptophol + SAM → 5-methoxytryptophol + SAH in the cytosol. HMR_4563 (EC 2.1.1.6), encoded by COMT or LRTOMT.
- 6-hydroxymelatonin-sulfate + 2 H+ ⇌ 6-hydroxymelatonin + sulfite in the cytosol. HMR_4549 (EC 2.8.2.-), encoded by NDST1 or UST or CHST10 or CHST8 or SULT4A1 or CHST5 or HS6ST1 or NDST4 or CHST4 or CHST7 or HS2ST1 or CHST9 or GAL3ST2 or NDST3 or NDST2 or HS6ST2 or SULT1B1 or CHST2 or GAL3ST3 or CHST6 or HS6ST3 or GAL3ST4 or SULT1C4 or SULT1C2 or ENSG00000213599.

Genes: TPH1, TPH2, DDC, AANAT, ASMT, CYP1B1, CYP1A1, CYP1A2, NDST1, UST, CHST10, CHST8, SULT4A1, CHST5, HS6ST1, NDST4, CHST4, CHST7, HS2ST1, CHST9, GAL3ST2, NDST3, NDST2, HS6ST2, SULT1B1, CHST2, GAL3ST3, CHST6, HS6ST3, GAL3ST4, SULT1C4, SULT1C2, ENSG00000213599, IDO1, IDO2, INMT, MAOB, MAOA, ALDH3A2, ALDH2, ALDH1B1, ALDH9A1, ALDH7A1, AOX1, ADHFE1, ADH6, ADH1A, ADH7, ADH1B, ADH5, ADH4, ADH1C, COMT, LRTOMT